Aminosugar metabolism in Enterococcus faecium E1636
Subsystem of AGORA2 Enterococcus faecium E1636, a genome-scale metabolic model of Enterococcus faecium E1636, version 2.01. It holds 15 reactions and 19 genes.

1. N-Acetylglucosamine Kinase (ACGAMK), EC 2.7.1.59
   N-acetyl-D-glucosamine + ATP → N-acetyl-D-glucosamine 6-phosphate(2-) + ADP + H+  (cytosol)

2. Phosphoacetylglucosamine Mutase (ACGAMPM), EC 5.4.2.3
   N-acetyl-D-glucosamine 6-phosphate(2-) ⇌ N-Acetyl-D-glucosamine 1-phosphate  (cytosol)
   Genes: EFME1636_RS10905 or deoB [WP_002289199.1]

3. UDP-N-Acetylglucosamine Diphosphorylase (UAGDP), EC 2.7.7.23
   N-Acetyl-D-glucosamine 1-phosphate + H+ + UTP → Diphosphate + UDP-N-acetyl-alpha-D-glucosamine(2-)  (cytosol)
   Genes: 544875.4.963_5_4.peg

4. UDP-N-acetylglucosamine 2-epimerase (UAG2E), EC 5.1.3.14
   UDP-N-acetyl-alpha-D-glucosamine(2-) ⇌ UDP-N-acetyl-D-mannosamine  (cytosol)

5. beta-1,4-N-acetylmannosaminyltransferase (UACMAMAT), EC 2.4.1.187
   UDP-N-acetyl-D-mannosamine + Undecaprenyl diphospho N-acetyl-glucosamine ⇌ N-Acetyl-beta-D-mannosaminyl-1,4-N-acetyl-D- glucosaminyldiphosphoundecaprenol + H+ + UDP  (cytosol)

6. UDP-N-Acetylglucosamine 4-Epimerase (UAG4E), EC 5.1.3.7
   UDP-N-acetyl-alpha-D-glucosamine(2-) ⇌ UDP-N-acetyl-D-galactosamine(2-)  (cytosol)
   Genes: EFME1636_RS05510 or EFME1636_RS10345 or WP_002299699.1

7. UDP-N-acetylglucosamine 1-carboxyvinyltransferase (EC 2.5.1.7) (UAGCVT_r)
   Phosphoenolpyruvate + UDP-N-acetyl-alpha-D-glucosamine(2-) ⇌ phosphate + UDP-N-acetyl-3-O-(1-carboxyvinyl)-D-glucosamine  (cytosol)
   Genes: EFME1636_RS15880 or WP_002299679.1

8. N-Acetylglucosamine-6-Phosphate Deacetylase (AGDC), EC 3.5.1.25
   N-acetyl-D-glucosamine 6-phosphate(2-) + H2O → Acetate + D-Glucosamine 6-phosphate  (cytosol)
   Genes: EFME1636_RS16255 or nagA [WP_002289803.1]

9. Glucosamine-6-Phosphate Deaminase (G6PDA), EC 3.5.99.6
   D-Glucosamine 6-phosphate + H2O → D-Fructose 6-phosphate + Ammonium  (cytosol)
   Genes: WP_002298518.1 or EFME1636_RS10325

10. Glutamine-Fructose-6-Phosphate Transaminase (GF6PTA), EC 2.6.1.16
   D-Fructose 6-phosphate + L-glutamine → D-Glucosamine 6-phosphate + L-glutamate  (cytosol)
   Genes: 544875.4.248.peg

11. N-acetylmannosamine 6-phosphate epimerase (AMANAPEr), EC 5.1.3.9
   N-acetyl-D-mannosamine 6-phosphate(2-) ⇌ N-acetyl-D-glucosamine 6-phosphate(2-)  (cytosol)
   Genes: EFME1636_RS05040 or WP_002297468.1

12. N-acetylneuraminate synthase (ACNAMS), EC 2.5.1.56, 4.1.3.19
   N-acetyl-D-mannosamine + H2O + Phosphoenolpyruvate → N-acetylneuraminate + phosphate  (cytosol)
   Genes: metK [WP_002289731.1]

13. N-Acetyl-D-Mannosamine Kinase (AMANK), EC 2.7.1.60
   N-acetyl-D-mannosamine + ATP → N-acetyl-D-mannosamine 6-phosphate(2-) + ADP + H+  (cytosol)
   Genes: WP_002299423.1 or EFME1636_RS13965 or EFME1636_RS14580

14. N-Acetylneuraminate 9-Phosphate Pyruvate-Lyase (Pyruvate-Phosphorylating) (ACNAM9PL), EC 2.5.1.57
   N-acetyl-D-mannosamine 6-phosphate(2-) + H2O + Phosphoenolpyruvate → N-Acetylneuraminate 9-phosphate + phosphate  (cytosol)
   Genes: metK [WP_002289731.1]

15. UDPglucosamine 4-epimerase (G4E)
   UDP-glucosamine ⇌ UDP-galactosamine  (cytosol)
   Genes: EFME1636_RS10345 or WP_002299699.1 or EFME1636_RS05510

Genes: EFME1636_RS10905, deoB, metK, EFME1636_RS16255, nagA, EFME1636_RS05040, WP_002297468.1, WP_002299423.1, EFME1636_RS13965, EFME1636_RS14580, EFME1636_RS10345, WP_002299699.1, EFME1636_RS05510, WP_002298518.1, EFME1636_RS10325, 544875.4.248.peg, EFME1636_RS15880, WP_002299679.1, 544875.4.963_5_4.peg